Path2Models BMID000000142494: Inositol phosphate metabolism
Organism: Neisseria meningitidis serogroup B (strain M01-240355)
4 reactions and 3 genes.
The model assigns no subsystems; reactions are grouped by the KEGG pathway of their KEGG reaction, so a group may be only a fragment of its pathway. Arrows are two-way because the pipeline did not curate directions.

1. D-glyceraldehyde-3-phosphate aldose-ketose-isomerase (MNXR5115_i), EC 5.3.1.1
   glycerone phosphate <-> D-glyceraldehyde 3-phosphate  (intracellular)
   Genes: NMBM01240355_1816

2. 1D-myo-Inositol 3-phosphate phosphohydrolase (MNXR3546_i), EC 3.1.3.25
   H2O + 1D-myo-inositol 3-phosphate(2-) <-> myo-inositol + phosphate  (intracellular)
   Genes: NMBM01240355_1281 or NMBM01240355_1854

3. 1D-myo-Inositol 4-phosphate phosphohydrolase (MNXR3547_i), EC 3.1.3.25
   H2O + 1D-myo-inositol 4-phosphate(2-) <-> myo-inositol + phosphate  (intracellular)
   Genes: NMBM01240355_1281 or NMBM01240355_1854

4. 1D-myo-Inositol 1-phosphate phosphohydrolase (MNXR3542_i), EC 3.1.3.25
   H2O + 1D-myo-inositol 1-phosphate(2-) <-> myo-inositol + phosphate  (intracellular)
   Genes: NMBM01240355_1281 or NMBM01240355_1854

Genes: NMBM01240355_1816, NMBM01240355_1281, NMBM01240355_1854